Pathway: Folate transport and metabolism - Arthrobacter sp. Hiyo8
KEGG pathway arh04981
Organism: Arthrobacter sp. Hiyo8 (Prokaryotes > Bacteria > Actinomycetota > Arthrobacter)
Projected from a reference pathway through KEGG orthologs, so not all of it need apply to this organism.
Class: Organismal Systems > Digestive system

## Genes
AHiyo8_52130: 5-formyltetrahydrofolate cyclo-ligase [K01934; EC 6.3.3.2]
AHiyo8_50120: dihydrofolate reductase [K00287; EC 1.5.1.3]
AHiyo8_18510: serine hydroxymethyltransferase [K00600; EC 2.1.2.1]
AHiyo8_21540: serine hydroxymethyltransferase [K00600; EC 2.1.2.1]
AHiyo8_23140: serine hydroxymethyltransferase 2 [K00600; EC 2.1.2.1]
AHiyo8_50130: thymidylate synthase [K00560; EC 2.1.1.45]
AHiyo8_32540: homocysteine S-methyltransferase [K00547; EC 2.1.1.10]
AHiyo8_42230: homocysteine S-methyltransferase [K00547; EC 2.1.1.10]
